Central Metabolism in an organism or community that the file does not name
Subsystem of lane122s000601_bin.10.s (franciscozorrilla/soil_auxo), a genome-scale metabolic model of an organism or community that the file does not name. It holds 5 reactions and 9 genes.
The model file names no subsystems; reactions are grouped by the subsystem or pathway that their identifiers have in BiGG, VMH, KEGG or MetaCyc, so a group may be only a fragment of its pathway.

reaction | equation | compartment | EC | gene rule | PMID
G3PD: Glycerol-3-phosphate dehydrogenase (FAD) | Flavin adenine dinucleotide oxidized + Glycerol 3-phosphate ⇌ Dihydroxyacetone phosphate + Flavin adenine dinucleotide reduced | cytosol | 1.1.5.3, 1.1.99.5 | NODE_12_length_38884_cov_2_563764_3 | -
IBTMr: Isobutyryl-CoA mutase | Butanoyl-CoA ⇌ Isobutyryl-CoA | cytosol | 5.4.99.13 | NODE_5_length_51679_cov_2_479051_45 | -
INS2D: Inositol 2-dehydrogenase | Myo-Inositol + Nicotinamide adenine dinucleotide → 2-Inosose + H+ + Nicotinamide adenine dinucleotide - reduced | cytosol | 1.1.1.18 | NODE_109_length_12588_cov_2_373351_5 or NODE_51_length_20550_cov_2_496898_8 | -
OCOAT1: 3-oxoacid CoA-transferase (Succinyl-CoA: acetoacetate) | Acetoacetate + Succinyl-CoA ⇌ Acetoacetyl-CoA + Succinate | cytosol | 2.8.3.5 | NODE_197_length_6913_cov_2_297250_5 or (NODE_197_length_6913_cov_2_297250_5 and NODE_197_length_6913_cov_2_297250_6) | -
FRD2rpp: Fumarate reductase / succinate dehydrogenase (irreversible) (periplasmic, membrane potential dissipating) | 2 H+ [periplasm] + Menaquinone 8 [cytosol] + Succinate [cytosol] → Fumarate [cytosol] + 2 H+ [cytosol] + Menaquinol 8 [cytosol] | several | - | NODE_1_length_68434_cov_3_110098_18 and NODE_1_length_68434_cov_3_110098_19 and NODE_1_length_68434_cov_3_110098_20 | -

Genes: NODE_1_length_68434_cov_3_110098_18, NODE_1_length_68434_cov_3_110098_19, NODE_1_length_68434_cov_3_110098_20, NODE_12_length_38884_cov_2_563764_3, NODE_5_length_51679_cov_2_479051_45, NODE_109_length_12588_cov_2_373351_5, NODE_51_length_20550_cov_2_496898_8, NODE_197_length_6913_cov_2_297250_5, NODE_197_length_6913_cov_2_297250_6